A KEGG organism pathway
Organism: Lactiplantibacillus plantarum WCFS1 (Prokaryotes > Bacteria > Bacilli > Lactiplantibacillus)
The steps and any description are KEGG's general ones. This genome's genes are matched to them by orthology.

## Reactions
* Nicotinate D-ribonucleotide <=> Deamino-NAD+. ATP + Nicotinate D-ribonucleotide <=> Diphosphate + Deamino-NAD+ (R03005, EC 2.7.7.18). Catalysed by nicotinate-nucleotide adenylyltransferase: nadD (lp_1530).
* Deamino-NAD+ => NAD+. ATP + Deamino-NAD+ + Ammonia <=> AMP + Diphosphate + NAD+ (R00189, EC 6.3.1.5). Catalysed by NAD+ synthase: nadE (lp_0566).
* Succinate semialdehyde => Succinate. Succinate semialdehyde + NAD+ + H2O <=> Succinate + NADH + H+ (R00713, EC 1.2.1.16). Catalysed by succinate-semialdehyde dehydrogenase / glutarate-semialdehyde dehydrogenase: gabD (lp_3092).
* Succinate semialdehyde => Succinate. Succinate semialdehyde + NADP+ + H2O <=> Succinate + NADPH + H+ (R00714, EC 1.2.1.16, 1.2.1.79). Catalysed by succinate-semialdehyde dehydrogenase / glutarate-semialdehyde dehydrogenase: gabD.
* Nicotinate D-ribonucleotide <=> Nicotinate. Nicotinate D-ribonucleotide + Diphosphate + ADP + Orthophosphate <=> Nicotinate + 5-Phospho-alpha-D-ribose 1-diphosphate + ATP + H2O + H+ (R01724, EC 6.3.4.21). Catalysed by nicotinate phosphoribosyltransferase: nadC1 (lp_0565), nadC2 (lp_2771).
* Deamino-NAD+ => Nicotinate D-ribonucleotide. Deamino-NAD+ + H2O <=> AMP + Nicotinate D-ribonucleotide (R03004, EC 3.6.1.22). Catalysed by NAD+ diphosphatase: lp_3123.
* NAD+ => Nicotinamide D-ribonucleotide. NAD+ + H2O <=> AMP + Nicotinamide D-ribonucleotide (R00103, EC 3.6.1.22). Catalysed by NAD+ diphosphatase: lp_3123.
* Nicotinamide D-ribonucleotide <=> NAD+. ATP + Nicotinamide D-ribonucleotide <=> Diphosphate + NAD+ (R00137, EC 2.7.7.18). Catalysed by nicotinate-nucleotide adenylyltransferase: nadD.
* NAD+ => NADP+. ATP + NAD+ <=> ADP + NADP+ (R00104, EC 2.7.1.23). Catalysed by NAD+ kinase: ppnK (lp_2222).
* NAD+ => Nicotinamide. NAD+ + Histone N6-acetyl-L-lysine + H2O <=> Nicotinamide + Histone-L-lysine + O-Acetyl-ADP-ribose + H+ (R10633, EC 2.3.1.286). Catalysed by NAD-dependent protein deacetylase/lipoamidase: lp_0449.
* NAD+ => Nicotinamide. NAD+ + Protein N6-acetyl-L-lysine + H2O <=> Nicotinamide + Protein lysine + O-Acetyl-ADP-ribose + H+ (R10634, EC 2.3.1.286). Catalysed by NAD-dependent protein deacetylase/lipoamidase: lp_0449.

The pathway described above: Nicotinate and nicotinamide metabolism - Lactiplantibacillus plantarum WCFS1
KEGG pathway lpl00760
Class: Metabolism > Metabolism of cofactors and vitamins
